Cardiolipin Biosynthesis CL(18:0/20:0/20:3(8Z,11Z,14Z)/20:4(8Z,11Z,14Z,17Z)) (SMP0084701, PW085719)

Organism: Caenorhabditis elegans
Category: Metabolite Pathway / Metabolic

Summary
Cardiolipin (CL) is an important component of the inner mitochondrial membrane where it constitutes about 20% of the total lipid composition. It is essential for the optimal function of numerous enzymes that are involved in mitochondrial energy metabolism (Wikipedia). Cardiolipin biosynthesis occurs mainly in the mitochondria, but there also exists an alternative synthesis route for CDP-diacylglycerol that takes place in the endoplasmic reticulum. This second route may supplement this pathway. All membrane-localized enzymes are coloured dark green in the image. First, dihydroxyacetone phosphate (or glycerone phosphate) from glycolysis is used by the cytosolic enzyme glycerol-3-phosphate dehydrogenase [NAD(+)] to synthesize sn-glycerol 3-phosphate. Second, the mitochondrial outer membrane enzyme glycerol-3-phosphate acyltransferase esterifies an acyl-group to the sn-1 position of sn-glycerol 3-phosphate to form 1-acyl-sn-glycerol 3-phosphate (lysophosphatidic acid or LPA). Third, the enzyme 1-acyl-sn-glycerol-3-phosphate acyltransferase converts LPA into phosphatidic acid (PA or 1,2-diacyl-sn-glycerol 3-phosphate) by esterifying an acyl-group to the sn-2 position of the glycerol backbone. PA is then transferred to the inner mitochondrial membrane to continue cardiolipin synthesis. Fourth, magnesium-dependent phosphatidate cytidylyltransferase catalyzes the conversion of PA into CDP-diacylglycerol. Fifth, CDP-diacylglycerol--glycerol-3-phosphate 3-phosphatidyltransferase synthesizes phosphatidylglycerophosphate (PGP). Sixth, phosphatidylglycerophosphatase and protein-tyrosine phosphatase dephosphorylates PGP to form phosphatidylglycerol (PG). Last, cardiolipin synthase catalyzes the synthesis of cardiolipin by transferring a phosphatidyl group from a second CDP-diacylglycerol to PG.

Reactions
1. NADH + Dihydroxyacetone phosphate + Hydrogen Ion => NAD + Glycerol 3-phosphate; catalysed by Glycerol-3-phosphate dehydrogenase [NAD(+)], cytoplasmic (gpdh-2)
2. Stearoyl-CoA + Glycerol 3-phosphate => Coenzyme A + LPA(18:0/0:0); catalysed by Probable glycerol-3-phosphate acyltransferase, mitochondrial (acl-6)
3. Eicosanoyl-CoA + LPA(18:0/0:0) => Coenzyme A + PA(18:0/20:0); catalysed by Putative 1-acyl-sn-glycerol-3-phosphate acyltransferase acl-1 (acl-1)
4. Transport: PA(18:0/20:0) [Mitochondrial Outer Membrane] => PA(18:0/20:0) [Mitochondrial Inner Membrane]
5. PA(18:0/20:0) + Cytidine triphosphate => CDP-DG(18:0/20:0) + Pyrophosphate; catalysed by Phosphatidate cytidylyltransferase (cdgs-1); EC 2.7.7.41
6. CDP-DG(18:0/20:0) + Glycerol 3-phosphate => Cytidine monophosphate + PGP(18:0/20:0); catalysed by CDP-diacylglycerol--glycerol-3-phosphate 3-phosphatidyltransferase (pgs-1); EC 2.7.8.5
7. Water + PGP(18:0/20:0) => PG(18:0/20:0) + Phosphate; catalysed by Uncharacterized protein (F13D11.3)
8. CDP-DG(20:3(8Z,11Z,14Z)/20:4(8Z,11Z,14Z,17Z)) + PG(18:0/20:0) => Cytidine monophosphate + CL(18:0/20:0/20:3(8Z,11Z,14Z)/20:4(8Z,11Z,14Z,17Z)); catalysed by Probable cardiolipin synthase (CMP-forming) (crls-1)

Linked pathways
Glycolysis via Dihydroxyacetone phosphate

Proteins
Probable glycerol-3-phosphate dehydrogenase 2 (gpdh-2, P34517); Probable cardiolipin synthase (CMP-forming) (crls-1, O01916); Uncharacterized protein (F13D11.3, Q19388); CDP-diacylglycerol--glycerol-3-phosphate 3-phosphatidyltransferase (pgs-1, Q9BL79); Phosphatidate cytidylyltransferase (cdgs-1, P53439); Putative 1-acyl-sn-glycerol-3-phosphate acyltransferase acl-1 (acl-1, Q93841); Probable glycerol-3-phosphate acyltransferase, mitochondrial (acl-6, Q22949)

Metabolites
CDP-DG(18:0/20:0); CDP-DG(20:3(8Z,11Z,14Z)/20:4(8Z,11Z,14Z,17Z)); CL(18:0/20:0/20:3(8Z,11Z,14Z)/20:4(8Z,11Z,14Z,17Z)); Coenzyme A; Cytidine monophosphate; Cytidine triphosphate; Dihydroxyacetone phosphate; Eicosanoyl-CoA; Glycerol 3-phosphate; Hydrogen Ion; LPA(18:0/0:0); NAD; NADH; PA(18:0/20:0); PG(18:0/20:0); PGP(18:0/20:0); Phosphate; Pyrophosphate; Stearoyl-CoA; Water

References
PMID 22409430, PMID 28978773, PMID 26121959, PMID 7906398, PMID 9851916, PMID 24449268